Organism: Mus musculus
Category: Metabolic

## Reactions
1. NADH + Dihydroxyacetone phosphate + Hydrogen Ion => NAD + Glycerol 3-phosphate; catalyst: Glycerol-3-phosphate dehydrogenase [NAD(+)], cytoplasmic (Gpd1)
2. gamma-Linolenoyl-CoA + Glycerol 3-phosphate => Coenzyme A + LPA(18:3(6Z,9Z,12Z)/0:0); catalyst: Glycerol-3-phosphate acyltransferase 1, mitochondrial (Gpam)
3. Transport: LPA(18:3(6Z,9Z,12Z)/0:0) [Mitochondrial Outer Membrane] => LPA(18:3(6Z,9Z,12Z)/0:0) [Endoplasmic Reticulum Membrane]
4. LPA(18:3(6Z,9Z,12Z)/0:0) + gamma-Linolenoyl-CoA => Coenzyme A + PA(18:3(6Z,9Z,12Z)/18:3(6Z,9Z,12Z)); catalyst: 1-acyl-sn-glycerol-3-phosphate acyltransferase beta (Agpat2)
5. Water + PA(18:3(6Z,9Z,12Z)/18:3(6Z,9Z,12Z)) => DG(18:3(6Z,9Z,12Z)/18:3(6Z,9Z,12Z)/0:0) + Phosphate; catalyst: Phosphatidate phosphatase LPIN1 (Lpin1)
6. DG(18:3(6Z,9Z,12Z)/18:3(6Z,9Z,12Z)/0:0) + Erucoyl-CoA => Coenzyme A + TG(18:3(6Z,9Z,12Z)/18:3(6Z,9Z,12Z)/22:1(13Z)); catalyst: Diacylglycerol O-acyltransferase 1 (Dgat1)

## Linked pathways
Glycolysis via Dihydroxyacetone phosphate

## Proteins
Diacylglycerol O-acyltransferase 1 (Dgat1, Q9Z2A7); Glycerol-3-phosphate acyltransferase 1, mitochondrial (Gpam, Q61586); Phosphatidate phosphatase LPIN1 (Lpin1, Q91ZP3); 1-acyl-sn-glycerol-3-phosphate acyltransferase beta (Agpat2, Q8K3K7); Glycerol-3-phosphate dehydrogenase [NAD(+)], cytoplasmic (Gpd1, P13707)

## Metabolites
Coenzyme A; DG(18:3(6Z,9Z,12Z)/18:3(6Z,9Z,12Z)/0:0); Dihydroxyacetone phosphate; Erucoyl-CoA; Glycerol 3-phosphate; Hydrogen Ion; LPA(18:3(6Z,9Z,12Z)/0:0); NAD; NADH; PA(18:3(6Z,9Z,12Z)/18:3(6Z,9Z,12Z)); Phosphate; TG(18:3(6Z,9Z,12Z)/18:3(6Z,9Z,12Z)/22:1(13Z)); Water; gamma-Linolenoyl-CoA

## Summary
A triglyceride (TG, triacylglycerol, TAG, or triacylglyceride) is an ester derived from glycerol and three fatty acids. Triglycerides are the main constituents of body fat in humans and other animals, as well as vegetable fat. They are also present in the blood to enable the bidirectional transference of adipose fat and blood glucose from the liver, and are a major component of human skin oils (Wikipedia). De novo biosynthesis of triglycerides is also known as the phosphatidic acid pathway, and it is mainly associated with the liver and adipose tissue. All membrane-localized enzymes are coloured dark green in the image. First, dihydroxyacetone phosphate (or glycerone phosphate) from glycolysis is used by the cytosolic enzyme glycerol-3-phosphate dehydrogenase [NAD(+)] to synthesize sn-glycerol 3-phosphate. Second, the mitochondrial outer membrane enzyme glycerol-3-phosphate acyltransferase esterifies an acyl-group to the sn-1 position of sn-glycerol 3-phosphate to form 1-acyl-sn-glycerol 3-phosphate (lysophosphatidic acid or LPA). The next three steps are localized to the endoplasmic reticulum membrane. The enzyme 1-acyl-sn-glycerol-3-phosphate acyltransferase converts LPA into phosphatidic acid (1,2-diacyl-sn-glycerol 3-phosphate) by esterifying an acyl-group to the sn-2 position of the glycerol backbone. Next, magnesium-dependent phosphatidate phosphatase catalyzes the conversion of phosphatidic acid into diacylglycerol. Last, the enzyme diacylglycerol O-acyltransferase synthesizes triacylglycerol from diacylglycerol and a fatty acyl-CoA.

Pathway: De Novo Triacylglycerol Biosynthesis TG(18:3(6Z,9Z,12Z)/18:3(6Z,9Z,12Z)/22:1(13Z)) (SMP0066870, PW067880)